One subsystem of Lactobacillus crispatus strain UMNLC15 (Tjmoutinho/Lactobacillus), a genome-scale metabolic model of Lactobacillus crispatus: 6 reactions and 6 genes.
The model file names no subsystems; reactions are grouped by the subsystem or pathway that their identifiers have in BiGG, VMH, KEGG or MetaCyc, so a group may be only a fragment of its pathway.

1. ATP:thiamine diphosphotransferase, EC 2.7.6.2
   ATP + Thiamin <-> AMP + TPP + H+  (cytosol)
   Genes: 47770__SBML_DOTPSBML_DOT__peg_._758

2. ATP:thiamin-phosphate phosphotransferase, EC 2.7.4.16
   ATP + H+ + Thiamine phosphate <-> ADP + TPP  (cytosol)
   Genes: 47770__SBML_DOTPSBML_DOT__peg_._1073

3. Thiamin hydrolase, EC 3.5.99.2
   H2O + Thiamin -> H+ + Toxopyrimidine + 4-Methyl-5--2-hydroxyethyl-thiazole  (cytosol)
   Genes: 47770__SBML_DOTPSBML_DOT__peg_._87

4. ATP:4-amino-5-hydroxymethyl-2-methylpyrimidine 5-phosphotransferase, EC 2.7.1.49
   ATP + Toxopyrimidine <-> ADP + H+ + 4-Amino-5-phosphomethyl-2-methylpyrimidine  (cytosol)
   Genes: 47770__SBML_DOTPSBML_DOT__peg_._1556

5. ATP:4-amino-2-methyl-5-phosphomethylpyrimidine phosphotransferase, EC 2.7.4.7
   ATP + H+ + 4-Amino-5-phosphomethyl-2-methylpyrimidine <-> ADP + 4-Amino-2-methyl-5-diphosphomethylpyrimidine  (cytosol)
   Genes: 47770__SBML_DOTPSBML_DOT__peg_._1556

6. 1-Deoxy-D-xylulose-5-phosphate pyruvate-lyase (carboxylating), EC 2.2.1.7
   Pyruvate + H+ + Glyceraldehyde3-phosphate -> CO2 + 1-deoxy-D-xylulose5-phosphate  (cytosol)
   Genes: 47770__SBML_DOTPSBML_DOT__peg_._2094 or 47770__SBML_DOTPSBML_DOT__peg_._573

Genes: 47770__SBML_DOTPSBML_DOT__peg_._1556, 47770__SBML_DOTPSBML_DOT__peg_._758, 47770__SBML_DOTPSBML_DOT__peg_._87, 47770__SBML_DOTPSBML_DOT__peg_._2094, 47770__SBML_DOTPSBML_DOT__peg_._573, 47770__SBML_DOTPSBML_DOT__peg_._1073

Subsystem: Thiamine metabolism